Oxidative phosphorylation in Homo sapiens
Subsystem of blankName (saracardoso/Metabolic_Models), a genome-scale metabolic model of Homo sapiens. It holds 10 reactions and 100 genes.

reaction | equation | compartment | EC | gene rule | PMID
MAR03975 | H2O + PPi => H+ + 2 Pi | endoplasmic reticulum | 3.6.1.1 | LHPP or PPA2 or PRUNE1 or PPA1 | 10542310, 16300924
MAR03977 | H2O + PPi => H+ + 2 Pi | cytosol | 3.6.1.1 | LHPP or PPA2 or PRUNE1 or PPA1 | 10542310, 16300924
MAR03979 | H2O + PPi => H+ + 2 Pi | peroxisome | 3.6.1.1 | LHPP or PPA2 or PRUNE1 or PPA1 | 10542310, 16300924
MAR06911 | FADH2 + ubiquinone <=> FAD + ubiquinol | mitochondria | 1.5.5.1 | ETFB or ETFA or SDHC or ETFDH | -
MAR06912 | H2O + PPi => H+ + 2 Pi | mitochondria | 3.6.1.1 | LHPP or PPA2 or PRUNE1 or PPA1 | 10542310, 16300924
MAR06916 | ADP [mitochondria] + Pi [mitochondria] + 3 H+ [inner mitochondria] => ATP [mitochondria] + 2 H+ [mitochondria] + H2O [mitochondria] | several | 3.6.1.3, 3.6.1.5, 3.6.3.1, 3.6.3.10, 3.6.3.14, 3.6.3.8, 3.6.3.9, 3.6.4.3, 3.6.4.4, 3.6.4.6, 3.6.4.12, 3.6.4.13 | ATP5F1D and ATP5F1B and ATP5PB and ATP5F1E and ATP5MC2 and ATP5F1A and ATP5MC3 and ATP5PF and ATP5MJ and ATP5MC1 and ATP5F1C and ATP5MG and ATP5PD and ATP5ME and ATP5MK and MT-ATP6 and MT-ATP8 and ATP5MF and ATP5PO | 2687158
MAR06921 | 5 H+ [mitochondria] + NADH [mitochondria] + ubiquinone [mitochondria] => NAD+ [mitochondria] + ubiquinol [mitochondria] + 4 H+ [inner mitochondria] | several | 1.6.5.3 | NDUFAB1 and NDUFS1 and NDUFB4 and NDUFB2 and NDUFB7 and NDUFC1 and NDUFS8 and NDUFS7 and NDUFB3 and NDUFA8 and NDUFA1 and NDUFA5 and NDUFA10 and NDUFA2 and NDUFB5 and NDUFA9 and NDUFB10 and NDUFS6 and NDUFB11 and NDUFB9 and NDUFC2 and NDUFS2 and NDUFV3 and NDUFS4 and NDUFB6 and NDUFB8 and NDUFV1 and NDUFS5 and NDUFA3 and NDUFA11 and NDUFV2 and NDUFB1 and NDUFA12 and NDUFA6 and NDUFA13 and COXFA4 and MT-ND6 and MT-ND2 and MT-ND5 and MT-ND3 and MT-ND4 and MT-ND1 and MT-ND4L and NDUFS3 | 8443209 Closed in the default model.
MAR06914 | 4 ferrocytochrome C [mitochondria] + 8 H+ [mitochondria] + O2 [mitochondria] => 4 ferricytochrome C [mitochondria] + 2 H2O [mitochondria] + 4 H+ [inner mitochondria] | several | 1.9.3.1 | COX6A1 and COX7A2 and COX6B1 and COX7C and COX4I2 and COX4I1 and COX7B and COX5B and COX6A2 and COX6B2 and COX7A1 and COX6C and COX7B2 and COX8A and COX5A and COX8C and MT-CO2 and MT-CO1 and MT-CO3 | 3030416 Closed in the default model.
MAR06918 | 2 ferricytochrome C [mitochondria] + 2 H+ [mitochondria] + ubiquinol [mitochondria] => 2 ferrocytochrome C [mitochondria] + ubiquinone [mitochondria] + 4 H+ [inner mitochondria] | several | 1.10.2.2 | UQCRC1 and UQCR11 and UQCRC2 and UQCRB and UQCRQ and UQCRFS1 and UQCRH and CYC1 and UQCR10 and MT-CYB | 459885
CYOOm3i | 4 ferrocytochrome C [mitochondria] + 7.92 H+ [mitochondria] + O2 [mitochondria] => 4 ferricytochrome C [mitochondria] + 1.96 H2O [mitochondria] + 0.02 O2- [mitochondria] + 4 H+ [inner mitochondria] | several | - | COX6A1 and COX7A2 and COX6B1 and COX7C and COX4I2 and COX4I1 and COX7B and COX5B and COX6A2 and COX6B2 and COX7A1 and COX6C and COX7B2 and COX8A and COX5A and COX8C and MT-CO2 and MT-CO1 and MT-CO3 | -